AGORA2 Mycobacterium abscessus subsp bolletii 50594: Glyoxylate and dicarboxylate metabolism
Organism: Mycobacterium abscessus subsp bolletii 50594
11 reactions and 17 genes.
Reactions are grouped by the subsystem they have in other AGORA2 strains.

reaction | equation | compartment | EC | gene rule | PMID
FDH: Formate Dehydrogenase | Formate + NAD+ → CO2 + NADH | cytoplasm | 1.2.1.2 | MASS_RS08805 or MASS_RS05165 or MASS_RS08800 | -
GLXS: Glyoxylate synthase, reversible | CoA + H+ + L-malate ⇌ Acetyl-CoA + glyoxylate + H2O | cytoplasm | 2.3.3.9 | 1303024.3.2402_45.peg | -
GLXO1: Glyoxylate Oxidase | glyoxylate + H2O + NAD+ → 2 H+ + NADH + oxalate(2-) | cytoplasm | - | MASS_RS04460 or MASS_RS14565 or MASS_RS23195 or MASS_RS05045 or MASS_RS20965 or MASS_RS22885 or MASS_RS13990 or MASS_RS24365 or MASS_RS06420 or MASS_RS23485 | -
PGLYCP: Phosphoglycolate Phosphatase | 2-phosphonatoglycolate(3-) + H2O → glycolate + phosphate | cytoplasm | 3.1.3.18 | MASS_RS09805 | -
GLYCTO1: Glycolate oxidase | glycolate + O2 → glyoxylate + Hydrogen peroxide | cytoplasm | 1.1.3.15 | MASS_RS07305 and unknown gene | -
GLYCTO2: Glycolate oxidase | glycolate + Ubiquinone-8 → glyoxylate + Ubiquinol-8 | cytoplasm | 1.1.3.15 | unknown gene and MASS_RS07305 and unknown gene | -
GLYCTO3: Glycolate oxidase | glycolate + Menaquinone 8 → glyoxylate + Menaquinol 8 | cytoplasm | 1.1.3.15 | unknown genes and MASS_RS07305 | -
GLYCTO4: Glycolate oxidase | 2-Demethylmenaquinone 8 + glycolate → 2-Demethylmenaquinol 8 + glyoxylate | cytoplasm | 1.1.3.15 | unknown genes and MASS_RS07305 | -
TARCGLYL: (R,R)-tartrate carboxy-lyase (D-glycerate-forming) | H+ + L-tartrate ⇌ CO2 + D-glycerate | cytoplasm | 4.1.1.73 | MASS_RS22605 and MASS_RS22605 | -
TARTRDH: tartrate dehydrogenase | NAD+ + L-tartrate ⇌ H+ + NADH + Oxaloglycolate | cytoplasm | 1.1.1.93 | MASS_RS22605 and MASS_RS22605 | -
TARTRDH2: meso-Tartaric acid:NAD+ oxidoreductase | NAD+ + meso-Tartrate ⇌ H+ + NADH + Oxaloglycolate | cytoplasm | 1.1.1.93 | MASS_RS22605 and MASS_RS22605 | -

Genes: MASS_RS08805, MASS_RS05165, MASS_RS08800, MASS_RS04460, MASS_RS14565, MASS_RS23195, MASS_RS05045, MASS_RS20965, MASS_RS22885, MASS_RS13990, MASS_RS24365, MASS_RS06420, MASS_RS23485, 1303024.3.2402_45.peg, MASS_RS07305, MASS_RS09805, MASS_RS22605